# De Novo Triacylglycerol Biosynthesis TG(8:0/i-14:0/13:0) (SMP0037577, PW038480)

Organism: Homo sapiens
Category: Metabolite Pathway / Metabolic

## Summary
A triglyceride (TG, triacylglycerol, TAG, or triacylglyceride) is an ester derived from glycerol and three fatty acids. Triglycerides are the main constituents of body fat in humans and other animals, as well as vegetable fat. They are also present in the blood to enable the bidirectional transference of adipose fat and blood glucose from the liver, and are a major component of human skin oils. (Wikipedia) De novo biosynthesis of triglycerides is also known as the phosphatidic acid pathway, and it is mainly associated with the liver and adipose tissue. All membrane-localized enzymes are coloured dark green in the image. First, dihydroxyacetone phosphate (or glycerone phosphate) from glycolysis is used by the cytosolic enzyme glycerol-3-phosphate dehydrogenase [NAD(+)] to synthesize sn-glycerol 3-phosphate. Second, the mitochondrial outer membrane enzyme glycerol-3-phosphate acyltransferase esterifies an acyl-group to the sn-1 position of sn-glycerol 3-phosphate to form 1-acyl-sn-glycerol 3-phosphate (lysophosphatidic acid or LPA). The next three steps are localized to the endoplasmic reticulum membrane. The enzyme 1-acyl-sn-glycerol-3-phosphate acyltransferase converts LPA into phosphatidic acid (1,2-diacyl-sn-glycerol 3-phosphate) by esterifying an acyl-group to the sn-2 position of the glycerol backbone. Next, magnesium-dependent phosphatidate phosphatase catalyzes the conversion of phosphatidic acid into diacylglycerol. Last, the enzyme diacylglycerol O-acyltransferase synthesizes triacylglycerol from diacylglycerol and a fatty acyl-CoA.

## Steps
1. NADH + Dihydroxyacetone phosphate + Hydrogen Ion => NAD + Glycerol 3-phosphate; catalyst: Glycerol-3-phosphate dehydrogenase [NAD(+)], cytoplasmic (GPD1)
2. Octanoyl-CoA + Glycerol 3-phosphate => Coenzyme A + LPA(8:0/0:0); catalyst: Glycerol-3-phosphate acyltransferase 1, mitochondrial (GPAM)
3. LPA(8:0/0:0) + Isotetradecanoyl-CoA => Coenzyme A + PA(8:0/i-14:0); catalyst: 1-acyl-sn-glycerol-3-phosphate acyltransferase alpha (AGPAT1)
4. Water + PA(8:0/i-14:0) => DG(8:0/i-14:0/0:0) + Phosphate; catalyst: Phosphatidate phosphatase LPIN1 (LPIN1)
5. Tridecanoyl-CoA + DG(8:0/i-14:0/0:0) => Coenzyme A + TG(8:0/i-14:0/13:0); catalyst: Diacylglycerol O-acyltransferase 1 (DGAT1)

## Linked pathways
Glycolysis via Dihydroxyacetone phosphate

## Proteins
Glycerol-3-phosphate acyltransferase 1, mitochondrial (GPAM, Q9HCL2); Glycerol-3-phosphate dehydrogenase [NAD(+)], cytoplasmic (GPD1, P21695); 1-acyl-sn-glycerol-3-phosphate acyltransferase alpha (AGPAT1, Q99943); Diacylglycerol O-acyltransferase 1 (DGAT1, O75907); Phosphatidate phosphatase LPIN1 (LPIN1, Q14693)

## Metabolites
Coenzyme A; DG(8:0/i-14:0/0:0); Dihydroxyacetone phosphate; Glycerol 3-phosphate; Hydrogen Ion; Isotetradecanoyl-CoA; LPA(8:0/0:0); NAD; NADH; Octanoyl-CoA; PA(8:0/i-14:0); Phosphate; TG(8:0/i-14:0/13:0); Tridecanoyl-CoA; Water

## References
PMID 18238778, PMID 21873652, PMID 16214399, PMID 8944226, PMID 24549054, PMID 7772607, PMID 14702039, PMID 17974005